One subsystem of AGORA2 Stenotrophomonas maltophilia AU12 09, a genome-scale metabolic model of Stenotrophomonas maltophilia AU12 09, version 2.01: 7 reactions and 5 genes.

reaction | equation | compartment | EC | gene rule | PMID
N-Acetyl-D-galactosaminyl-(N-acetylneuraminyl)-D-galactosyl-D-glucosylceramide Hydrolase | N-Acetyl-D-galactosaminyl-1,4-beta-N-acetylneuraminyl-2,3-alpha-D- galactosyl-1,4-beta-D-glucosylceramide + H2O ⇌ N-acetylneuraminate + GA2 | cytosol | - | C405_RS0120780 or WP_005415018.1 or C405_RS20310 | -
(N-Acetylneuraminyl)-D-galactosyl-D-glucosylceramide hydrolase | beta-D-Galactosyl-1,4-beta-D-glucosylceramide + N-acetylneuraminate ⇌ alpha-N-acetylneuraminosyl-(2->3)-beta-D-galactosyl-(1->4)-beta-D-glucosylceramide(1-) + H2O | cytosol | - | C405_RS0120780 or WP_005415018.1 or C405_RS20310 | -
Phosphatidate Phosphatase | ceramide 1-phosphate(2-) + H2O → N-acylsphingosine + phosphate | cytosol | 3.1.3.4 | WP_005418585.1 | -
CMP-2-aminoethylphosphonate: N-Acylsphingosine 2-aminoethylphosphonate transferase | CMP-2-aminoethylphosphonate + N-acylsphingosine ⇌ CMP + Ceramide ciliatine + 2 H+ | cytosol | - | WP_032954562.1 | -
Phosphatidate Phosphatase | H2O + sphingosine 1-phosphate(1-) → phosphate + sphingosine(1+) | cytosol | 3.1.3.4 | WP_005418585.1 | -
Sialidase, Cytosol (Neu2) | N-acetylneuraminosyl-D-galactosyl-N-acetyl-D-galactosaminyl-(N-acetylneuraminosyl)-D-galactosyl-D-glucosylceramide dianion + H2O → N-acetylneuraminate + ganglioside GM1 | cytosol | - | WP_005415018.1 or C405_RS20310 or C405_RS0120780 | -
3-Sn-Phosphatidate Phosphohydrolase Sphingolipid Metabolism | H2O + (2S,3R)-2-azaniumyl-3-hydroxyoctadecyl phosphate → phosphate + sphinganine(1+) | cytosol | 3.1.3.4 | WP_005418585.1 | -

Subsystem: Sphingolipid metabolism